One subsystem of Model Exported from COBRA Toolbox (emilpaulitz/PCM), a genome-scale metabolic model of an organism or community that the file does not name: 3 reactions and 3 genes.

1. sulfoquinovosyl transferase, EC 2.4.1.-
   UDP-6-sulfoquinovose [chloroplast] + [GL0201] DG(18:1(9Z)/16:0), prokaryotic [chloroplastMembrane] → Uridine diphosphate [chloroplast] + H+, proton [chloroplast] + [GL0501] SQDG(18:1(9Z)/16:0), prokaryotic [chloroplastMembrane]

2. omega-6 fatty acid desaturase, chloroplastic, EC 1.14.19.23
   O2, oxygen [chloroplast] + 2 H+, proton [chloroplast] + 2 Reduced ferredoxin [chloroplast] + [GL0501] SQDG(18:1(9Z)/16:0), prokaryotic [chloroplastMembrane] → 2 H2O, water [chloroplast] + 2 Oxidized ferredoxin [chloroplast] + [GL0501] SQDG(18:2(9Z,12Z)/16:0), prokaryotic [chloroplastMembrane]
   Genes: LOC4345686

3. sn-2 acyl-lipid omega-3 desaturase, chloroplastic, EC 1.14.19.35
   O2, oxygen [chloroplast] + 2 H+, proton [chloroplast] + 2 Reduced ferredoxin [chloroplast] + [GL0501] SQDG(18:2(9Z,12Z)/16:0), prokaryotic [chloroplastMembrane] → 2 H2O, water [chloroplast] + 2 Oxidized ferredoxin [chloroplast] + [GL0501] SQDG(18:3(9Z,12Z,15Z)/16:0), prokaryotic [chloroplastMembrane]
   Genes: LOC4332500 or lcl_NC_029262.1_prot_XP_015646465.1_3281
   Evidence: PMID 15545277

Subsystem: sulfolipid synthesis, prokaryotic pathway